One subsystem of AGORA2 Streptococcus thermophilus LMD 9, a genome-scale metabolic model of Streptococcus thermophilus LMD 9, version 2.01: 31 reactions and 46 genes.

1. 6-phospho-beta-glucosidase, EC 3.2.1.86
   H2O + Salicin 6-phosphate → 2-(Hydroxymethyl)phenol + D-Glucose 6-phosphate  (cytosol)
   Genes: STER_RS05205 or STER_RS07830 or WP_041827715.1 or STER_RS05210 or WP_046206498.1

2. alpha-D-Glucose 6-phosphate ketol-isomerase, EC 5.3.1.9
   D-Glucose 6-phosphate ⇌ beta-D-glucose 6-phosphate  (cytosol)
   Genes: H0506_RS01135 [WP_011680683.1] or STER_RS01180

3. beta-D-Glucose 6-phosphate ketol-isomerase, EC 5.3.1.9
   beta-D-glucose 6-phosphate ⇌ D-Fructose 6-phosphate  (cytosol)
   Genes: STER_RS01180 or H0506_RS01135 [WP_011680683.1]

4. Phosphofructokinase, EC 2.7.1.11
   ATP + D-Fructose 6-phosphate → ADP + D-Fructose 1,6-bisphosphate + H+  (cytosol)
   Genes: 322159.8.1187_22.peg

5. Fructose-Bisphosphate Aldolase, EC 4.1.2.13
   D-Fructose 1,6-bisphosphate ⇌ Dihydroxyacetone phosphate + Glyceraldehyde 3-phosphate  (cytosol)
   Genes: 322159.8.1928_5.peg

6. Triose-Phosphate Isomerase, EC 5.3.1.1
   Dihydroxyacetone phosphate ⇌ Glyceraldehyde 3-phosphate  (cytosol)
   Genes: 322159.8.495_45.peg

7. glyceraldehyde-3-phosphate dehydrogenase (NADP+) irreversible
   Glyceraldehyde 3-phosphate + H2O + NADP+ → 3-Phospho-D-glycerate + 2 H+ + NADPH  (cytosol)
   Genes: STER_RS06125

8. Phosphoglycerate Kinase, EC 2.7.2.3
   3-Phospho-D-glycerate + ATP ⇌ 3-Phospho-D-glyceroyl phosphate + ADP  (cytosol)
   Genes: 322159.8.1797_30.peg

9. Glyceraldehyde-3-Phosphate Dehydrogenase, EC 1.2.1.12, 1.2.1.59
   Glyceraldehyde 3-phosphate + NAD+ + phosphate ⇌ 3-Phospho-D-glyceroyl phosphate + H+ + NADH  (cytosol)
   Genes: 322159.8.1805_11.peg

10. D-Glyceraldehyde-3-phosphate:NADP+ oxidoreductase(phosphorylating), EC 1.2.1.13, 1.2.1.59
   Glyceraldehyde 3-phosphate + NADP+ + phosphate ⇌ 3-Phospho-D-glyceroyl phosphate + H+ + NADPH  (cytosol)
   Genes: 322159.8.1271_12.peg

11. Phosphoglycerate Mutase, EC 5.4.2.1, 5.4.2.11, 5.4.2.12
   D-Glycerate 2-phosphate ⇌ 3-Phospho-D-glycerate  (cytosol)
   Genes: 322159.8.1196_33.peg

12. Glucose-6-Phosphate Isomerase, EC 5.3.1.9
   D-Glucose 6-phosphate ⇌ D-Fructose 6-phosphate  (cytosol)
   Genes: 322159.8.205_27.peg

13. Phosphoglucomutase, EC 5.4.2.2, 5.4.2.5, 5.4.2.8
   D-Glucose 1-phosphate ⇌ D-Glucose 6-phosphate  (cytosol)
   Genes: STER_RS04090 or WP_011681046.1

14. Salicin 6 phosphate glucohydrolase, EC 3.2.1.86
   H2O + Salicin 6-phosphate → 2-(Hydroxymethyl)phenol + beta-D-glucose 6-phosphate  (cytosol)
   Genes: (WP_041827715.1 or STER_RS05210 or WP_046206498.1 or STER_RS05205 or STER_RS07830) or (STER_RS07830 or STER_RS05205 or WP_041827715.1 or STER_RS05210 or WP_046206498.1)

15. Arbutin 6-phosphate glucohydrolase, EC 3.2.1.86
   Arbutin 6-phosphate + H2O → D-Glucose 6-phosphate + Hydroquinone  (cytosol)
   Genes: STER_RS07830 or STER_RS05205 or WP_041827715.1 or STER_RS05210 or WP_046206498.1

16. Arbutin 6-phosphate glucohydrolase, EC 3.2.1.86
   Arbutin 6-phosphate + H2O → beta-D-glucose 6-phosphate + Hydroquinone  (cytosol)
   Genes: (STER_RS07830 or STER_RS05205 or WP_041827715.1 or STER_RS05210 or WP_046206498.1) or (STER_RS07830 or STER_RS05205 or WP_046206498.1 or WP_041827715.1 or STER_RS05210)

17. alcohol dehydrogenase (ethanol), EC 1.1.1.1, 1.1.1.71
   Ethanol + NAD+ ⇌ Acetaldehyde + H+ + NADH  (cytosol)
   Genes: (STER_RS09095 or STER_RS09080 or STER_RS09090 or WP_014622018.1 or STER_RS09085 or STER_RS04695 or WP_041827788.1 or STER_RS09075) or (STER_RS09085 or STER_RS04695 or STER_RS09075 or WP_041827788.1 or STER_RS09095 or STER_RS09080 or STER_RS09090 or WP_014622018.1)

18. Aldehyde Dehydrogenase (Acetaldehyde, NAD), EC 1.2.1.3, 1.2.1.5
   Acetaldehyde + H2O + NAD+ → Acetate + 2 H+ + NADH  (cytosol)
   Genes: WP_014727733.1 or WP_014622017.1

19. Acetyl Coenzyme A Synthetase, EC 6.2.1.1
   Acetate + ATP + CoA → Acetyl-CoA + AMP + Diphosphate  (cytosol)

20. pyruvate dehydrogenase (dihydrolipoamide) reversible, EC 2.3.1.12
   S-Acetyldihydrolipoamide + CoA ⇌ Acetyl-CoA + dihydrolipoamide  (cytosol)
   Genes: STER_RS05125

21. pyruvate dehydrogenase (dihydrolipoamide dehydrogenase), EC 1.8.1.4
   dihydrolipoamide + NAD+ → H+ + lipoamide + NADH  (cytosol)
   Genes: STER_RS05120 or STER_RS02935

22. 6-phospho-beta-glucosidase, EC 3.2.1.86
   6-Phospho-beta-D-glucosyl-(1,4)-D-glucose + H2O → D-Glucose 6-phosphate + D-glucose  (cytosol)
   Genes: (WP_046206498.1 or WP_041827715.1 or STER_RS05210 or STER_RS05205 or STER_RS07830) or (STER_RS05210 or WP_041827715.1 or WP_046206498.1 or STER_RS05205 or STER_RS07830)

23. aldose 1-epimerase (glucose), reversible, EC 5.1.3.3
   beta D-glucose ⇌ D-glucose  (cytosol)
   Genes: H0506_RS02945 [WP_002950164.1] or STER_RS06735

24. Hexokinase (D-Glucose:ATP), EC 2.7.1.1, 2.7.1.2
   ATP + D-glucose → ADP + D-Glucose 6-phosphate + H+  (cytosol)
   Genes: STER_RS03775 or WP_011681000.1

25. Enolase, EC 4.2.1.11
   D-Glycerate 2-phosphate ⇌ H2O + Phosphoenolpyruvate  (cytosol)
   Genes: 322159.8.666_3.peg

26. Pyruvate Kinase, EC 2.7.1.40
   ADP + H+ + Phosphoenolpyruvate → ATP + Pyruvate  (cytosol)
   Genes: 322159.8.1186_36.peg

27. L-Lactate Dehydrogenase, EC 1.1.1.27
   L-lactate + NAD+ ⇌ H+ + NADH + Pyruvate  (cytosol)
   Genes: (H0506_RS05880 [WP_011226177.1] or WP_011680946.1 or STER_RS03415 or STER_RS06205) or (H0506_RS05880 [WP_011226177.1] or STER_RS06205 or STER_RS03415 or WP_011680946.1)

28. fructose-1-phosphate kinase, EC 2.7.1.56
   ATP + D-Fructose 1-phosphate → ADP + D-Fructose 1,6-bisphosphate + H+  (cytosol)
   Genes: ((WP_011680788.1 or STER_RS02180) and unknown gene) or (STER_RS06750 or WP_011681396.1)

29. ATPD-glucose 6-phosphotransferase, EC 2.7.1.1
   ATP + beta D-glucose → ADP + beta-D-glucose 6-phosphate + H+  (cytosol)
   Genes: STER_RS03775 or WP_011681000.1

30. Phosphofructokinase, EC 2.7.1.11
   ATP + D-Tagatose 6-phosphate → ADP + H+ + D-Tagatose 1,6-biphosphate  (cytosol)
   Genes: ((WP_011680788.1 or STER_RS02180) and unknown gene) or STER_RS05745 or (STER_RS06750 or WP_011681396.1)

31. D-Glyceraldehyde:NAD+ Oxidoreductase Ec:1.2.1.3
   D-Glyceraldehyde + H2O + NAD+ ⇌ D-glycerate + 2 H+ + NADH  (cytosol)
   Genes: WP_014727733.1 or WP_014622017.1

Genes: STER_RS05205, STER_RS07830, WP_041827715.1, STER_RS05210, WP_046206498.1, STER_RS09095, STER_RS09080, STER_RS09090, WP_014622018.1, STER_RS09085, STER_RS04695, WP_041827788.1, STER_RS09075, WP_014727733.1, WP_014622017.1, STER_RS06125, 322159.8.666_3.peg, 322159.8.1928_5.peg, WP_011680788.1, STER_RS02180, STER_RS06750, WP_011681396.1, H0506_RS01135, STER_RS01180, H0506_RS02945, STER_RS06735, 322159.8.1805_11.peg, 322159.8.1271_12.peg, STER_RS03775, WP_011681000.1, H0506_RS05880, WP_011680946.1, STER_RS03415, STER_RS06205, STER_RS05125, STER_RS05120, STER_RS02935, 322159.8.1187_22.peg, STER_RS05745, 322159.8.205_27.peg, 322159.8.1797_30.peg, 322159.8.1196_33.peg, STER_RS04090, WP_011681046.1, 322159.8.1186_36.peg, 322159.8.495_45.peg

Subsystem: Glycolysis/gluconeogenesis